One subsystem of SRR9220558.asm1 (Gibbons-Lab/2021_microbiome_course_data), a genome-scale metabolic model of an organism or community that the file does not name: 20 reactions and 13 genes.
The model file names no subsystems; reactions are grouped by the subsystem or pathway that their identifiers have in BiGG, VMH, KEGG or MetaCyc, so a group may be only a fragment of its pathway.

reaction | equation | compartment | EC | gene rule | PMID
Betaine-aldehyde dehydrogenase | Betaine aldehyde + H2O + NADP+ => Glycine betaine + 2 H+ + NADPH | cytosol | 1.2.1.8 | k141_231_196 | -
Glycine betaine demethylase | Glycine betaine + H2O + O2 => N,N-Dimethylglycine + Formaldehyde + Hydrogen peroxide | cytosol | - | k141_150_70 | -
Dimethylglycine dehydrogenase | N,N-Dimethylglycine + H2O + NAD+ <=> Formaldehyde + H+ + NADH + Sarcosine | cytosol | - | k141_216_120 and k141_269_190 | -
Sarcosine oxidase  tetrahydrofolate dependent | O2 + Sarcosine + 5,6,7,8-Tetrahydrofolate => Glycine + Hydrogen peroxide + 5,10-Methylenetetrahydrofolate | cytosol | - | k141_258_26 | -
Creatinase | Creatine cytosol + H2O => Sarcosine + Urea | cytosol | - | k141_145_78 | -
Carnitine 3 dehydrogenase | L-Carnitine + NAD+ => 3 dehydrocarnitine + H+ + NADH | cytosol | - | - | -
3 oxoacid CoA transferase  Succinyl CoA dehydrocarnitine | 3 dehydrocarnitine + Succinyl-CoA => 3 dehydrocarnitine coenzyme A + Succinate | cytosol | - | k141_95_29 and k141_95_30 | -
Glycine betaine CoA C acetyltransferase | CoA + 3 dehydrocarnitine coenzyme A <=> Acetyl-CoA + Glycine betaine coenzyme A | cytosol | - | k141_145_156 | -
Glycine betaine CoA thioesterase | Glycine betaine coenzyme A + H2O => CoA + Glycine betaine + H+ | cytosol | - | - | -
Gamma glutamyl delta amino valeric acid hydrolase | Gamma glutamyl gamma delta Aminovalerate acid + H2O => 5-Aminopentanoate + L-Glutamate | cytosol | - | k141_24_100 | -
Gamma glutamyl cadaverine synthase | 1,5-Diaminopentane + ATP + L-Glutamate => ADP + Gamma glutamyl cadaverine synthase + H+ + Phosphate | cytosol | - | k141_24_101 | -
Gamma glutamyl cadaverine oxidase | Gamma glutamyl cadaverine synthase + H2O + O2 => Gamma glutamyl delta Aminopentanal + Hydrogen peroxide + Ammonium | cytosol | - | k141_24_97 | -
Gamma glutamyl delta aminovalerate dehydrogenase | Gamma glutamyl delta Aminopentanal + H2O + NAD+ <=> Gamma glutamyl gamma delta Aminovalerate acid + 2 H+ + NADH | cytosol | - | k141_24_98 | -
Gamma glutamyl diaminopropane synthase | 1 3 Diaminopropane + ATP + L-Glutamate => ADP + Gamma glutamyl diaminopropane + H+ + Phosphate | cytosol | - | k141_24_101 | -
Gamma glutamyl diaminopropane oxidase | Gamma glutamyl diaminopropane + H2O + O2 => Gamma glutamyl beta Aminopropion aldehyde + Hydrogen peroxide + Ammonium | cytosol | - | k141_24_97 | -
Gamma glutamyl beta aminopropionate dehydrogenase | Gamma glutamyl beta Aminopropion aldehyde + H2O + NAD+ <=> Gamma glutamyl gamma beta Aminopropionate + 2 H+ + NADH | cytosol | - | k141_24_98 | -
Gamma glutamyl beta aminopropionic acid hydrolase | Gamma glutamyl gamma beta Aminopropionate + H2O => Beta-Alanine + L-Glutamate | cytosol | - | k141_24_100 | -
Gamma glutamyl spermidine synthase | ATP + L-Glutamate + Spermidine => ADP + Gamma glutamyl spermidine + H+ + Phosphate | cytosol | - | k141_24_101 | -
Gamma glutamyl spermidine oxidase | Gamma glutamyl spermidine + H2O + O2 => 1 3 Diaminopropane + Gamma-glutamyl-gamma-butyraldehyde + Hydrogen peroxide | cytosol | - | k141_24_97 | -
Gamma glutamyl gamma aminobutyric acid dehydrogenase | Gamma-glutamyl-gamma-butyraldehyde + H2O + NAD+ <=> Gamma-glutamyl-gamma aminobutyric acid + 2 H+ + NADH | cytosol | - | k141_24_98 | -

Genes: k141_231_196, k141_145_78, k141_216_120, k141_269_190, k141_150_70, k141_24_100, k141_24_98, k141_24_97, k141_24_101, k141_145_156, k141_95_29, k141_95_30, k141_258_26

Subsystem: Alternate Carbon and Nitrogen source, Amines and Polyamines Metabolism